Cardiolipin Biosynthesis CL(10:0/10:0/18:0/30:0) (PW003594)

Organism: Saccharomyces cerevisiae S288C
Source: YMDB

Proteins:
Probable 1-acyl-sn-glycerol-3-phosphate acyltransferase (SLC1, YDL052C, P33333); Glycerol-3-phosphate O-acyltransferase 1 (GPT1, YBL011W, P32784); Glycerol-3-phosphate O-acyltransferase 2 (GPT2, YKR067W, P36148); Lysophospholipid acyltransferase (ALE1, YOR175C, Q08548); CDP-diacylglycerol--glycerol-3-phosphate 3-phosphatidyltransferase (PGS1, YCL004W, P25578); Phosphatidate cytidylyltransferase (CDS1, YBR029C, P38221); Cardiolipin synthase (CRD1, YDL142C, Q07560); Lipase 5 (TGL5, YOR081C, Q12043); Lipase 4 (TGL4, YKR089C, P36165); Phosphatidylglycerophosphatase GEP4, mitochondrial (GEP4, YHR100C, P38812); Taz1p (N1NWI7); Cld1p (N1P9W4); Mitochondrial distribution and morphology protein 35 (MDM35, YKL053C-A, O60200); Mitochondrial distribution and morphology protein 10 (MDM10, YAL010C, P18409); Maintenance of mitochondrial morphology protein 1 (MMM1, YLL006W, P41800); Mitochondrial distribution and morphology protein 34 (MDM34, YGL219C, P53083); Phosphatidate cytidylyltransferase, mitochondrial (TAM41, YGR046W, P53230); Protein UPS1, mitochondrial (UPS1, YLR193C, Q05776); Lysophosphatidic acid:oleoyl-CoA acyltransferase 1 (LOA1, YPR139C, Q06508); Mitochondrial distribution and morphology protein 12 (MDM12, YOL009C, Q92328)

Metabolites:
Coenzyme A; Glycerol 3-phosphate; Pyrophosphate; LPA(16:0/0:0); Cytidine triphosphate; Palmityl-CoA; Dihydroxyacetone phosphate; Cytidine monophosphate; NADPH; NADP; hexadec-2-enoyl-CoA; palmitoyl-CoA; hydron; water; phosphate; PA(16:0/16:1(9Z)); CL(10:0/10:0/18:0/30:0); 1-MLCL(0:0/10:0/10:0/18:0); 2-MLCL(10:0/10:0/18:0/0:0); CDP-DG(10:0/10:0); CDP-DG(18:0/30:0); PA(10:0/10:0); Glycerone phosphate; PG(10:0/10:0); PGP(10:0/10:0)

Reactions of these enzymes among the pathway's metabolites:
1. PA(10:0/10:0) + Hydrogen Ion + Cytidine triphosphate => Pyrophosphate + CDP-DG(10:0/10:0); enzyme: Phosphatidate cytidylyltransferase (CDS1), Phosphatidate cytidylyltransferase, mitochondrial (TAM41)
2. CDP-DG(10:0/10:0) + Glycerol 3-phosphate => PGP(10:0/10:0) + hydron + Cytidine monophosphate; enzyme: CDP-diacylglycerol--glycerol-3-phosphate 3-phosphatidyltransferase (PGS1)
3. PGP(10:0/10:0) + water => phosphate + PG(10:0/10:0); enzyme: Phosphatidylglycerophosphatase GEP4, mitochondrial (GEP4)
4. PG(10:0/10:0) + CDP-DG(18:0/30:0) => Cytidine monophosphate + Hydrogen Ion + CL(10:0/10:0/18:0/30:0); enzyme: Cardiolipin synthase (CRD1)
5. CL(10:0/10:0/18:0/30:0) => 1-MLCL(0:0/10:0/10:0/18:0); enzyme: Cld1p (N1P9W4)
6. 2-MLCL(10:0/10:0/18:0/0:0) => CL(10:0/10:0/18:0/30:0); enzyme: Taz1p (N1NWI7)